One subsystem of GCF_964251955.1 (pascalaldo/bigg_models_data), a genome-scale metabolic model of an organism or community that the file does not name: 18 reactions and 23 genes.
The model file names no subsystems; reactions are grouped by the subsystem or pathway that their identifiers have in BiGG, VMH, KEGG or MetaCyc, so a group may be only a fragment of its pathway.

1. 3-deoxy-D-arabino-heptulosonate 7-phosphate synthetase, EC 2.5.1.54
   D-Erythrose 4-phosphate + H2O + Phosphoenolpyruvate -> 2-Dehydro-3-deoxy-D-arabino-heptonate 7-phosphate + Phosphate  (cytosol)
   Genes: CLOINNGCF_964251955_00535

2. 3-dehydroquinate synthase, EC 4.2.3.4
   2-Dehydro-3-deoxy-D-arabino-heptonate 7-phosphate -> 3-Dehydroquinate + Phosphate  (cytosol)
   Genes: CLOINNGCF_964251955_04125

3. 3-dehydroquinate dehydratase, irreversible, EC 4.2.1.10
   3-Dehydroquinate -> 3-Dehydroshikimate + H2O  (cytosol)
   Genes: CLOINNGCF_964251955_00490 or CLOINNGCF_964251955_13245 or CLOINNGCF_964251955_20495

4. Shikimate dehydrogenase, EC 1.1.1.25, 1.1.1.282
   3-Dehydroshikimate + H+ + NADPH <-> NADP+ + Shikimate  (cytosol)
   Genes: CLOINNGCF_964251955_00515 or CLOINNGCF_964251955_00530

5. Phenylalanine transaminase, EC 2.6.1.1, 2.6.1.5, 2.6.1.57, 2.6.1.9
   2-Oxoglutarate + L-Phenylalanine <-> L-Glutamate + Phenylpyruvate  (cytosol)
   Genes: CLOINNGCF_964251955_01595 or CLOINNGCF_964251955_02920 or CLOINNGCF_964251955_17325 or CLOINNGCF_964251955_17335

6. Tyrosine transaminase, EC 2.6.1.1, 2.6.1.5, 2.6.1.57, 2.6.1.9
   2-Oxoglutarate + L-Tyrosine <-> 3-(4-Hydroxyphenyl)pyruvate + L-Glutamate  (cytosol)
   Genes: CLOINNGCF_964251955_01595 or CLOINNGCF_964251955_02920 or CLOINNGCF_964251955_17325 or CLOINNGCF_964251955_17335

7. 3-phosphoshikimate 1-carboxyvinyltransferase, EC 2.5.1.19
   Phosphoenolpyruvate + Shikimate 5-phosphate <-> 5-O-(1-Carboxyvinyl)-3-phosphoshikimate + Phosphate  (cytosol)
   Genes: CLOINNGCF_964251955_04110

8. Chorismate synthase, EC 4.2.3.5
   5-O-(1-Carboxyvinyl)-3-phosphoshikimate -> Chorismate + Phosphate  (cytosol)
   Genes: CLOINNGCF_964251955_04120

9. Anthranilate synthase, EC 4.1.3.27
   Chorismate + L-Glutamine -> Anthranilate + L-Glutamate + H+ + Pyruvate  (cytosol)
   Genes: CLOINNGCF_964251955_08325 or (CLOINNGCF_964251955_08320 and CLOINNGCF_964251955_08325)

10. Anthranilate phosphoribosyltransferase, EC 2.4.2.18
   Anthranilate + 5-Phospho-alpha-D-ribose 1-diphosphate -> Diphosphate + N-(5-Phospho-D-ribosyl)anthranilate  (cytosol)
   Genes: CLOINNGCF_964251955_08325 or CLOINNGCF_964251955_08330

11. Phosphoribosylanthranilate isomerase (irreversible), EC 5.3.1.24
   N-(5-Phospho-D-ribosyl)anthranilate -> 1-(2-Carboxyphenylamino)-1-deoxy-D-ribulose 5-phosphate  (cytosol)
   Genes: CLOINNGCF_964251955_08340

12. Indole-3-glycerol-phosphate synthase, EC 4.1.1.48
   1-(2-Carboxyphenylamino)-1-deoxy-D-ribulose 5-phosphate + H+ -> C'-(3-Indolyl)-glycerol 3-phosphate + CO2 + H2O  (cytosol)
   Genes: CLOINNGCF_964251955_08335

13. Tryptophan synthase (indoleglycerol phosphate), EC 4.2.1.20
   C'-(3-Indolyl)-glycerol 3-phosphate + L-Serine -> Glyceraldehyde 3-phosphate + H2O + L-Tryptophan  (cytosol)
   Genes: CLOINNGCF_964251955_08345 or (CLOINNGCF_964251955_08345 and CLOINNGCF_964251955_08350)

14. Tryptophan synthase (indoleglycerol phosphate), EC 4.1.2.8, 4.2.1.20
   C'-(3-Indolyl)-glycerol 3-phosphate -> Glyceraldehyde 3-phosphate + Indole  (cytosol)
   Genes: CLOINNGCF_964251955_08345 or CLOINNGCF_964251955_08350

15. Tryptophan synthase (indole), EC 4.2.1.122, 4.2.1.20
   Indole + L-Serine -> H2O + L-Tryptophan  (cytosol)
   Genes: CLOINNGCF_964251955_08345

16. Chorismate mutase, EC 5.4.99.5
   Chorismate -> Prephenate  (cytosol)
   Genes: CLOINNGCF_964251955_00535 or CLOINNGCF_964251955_04130 or CLOINNGCF_964251955_16630

17. Prephenate dehydrogenase, EC 1.3.1.12
   NAD+ + Prephenate -> 3-(4-Hydroxyphenyl)pyruvate + CO2 + NADH  (cytosol)
   Genes: CLOINNGCF_964251955_04105

18. Prephenate dehydratase, EC 4.2.1.51, 4.2.1.91
   H+ + Prephenate -> CO2 + H2O + Phenylpyruvate  (cytosol)
   Genes: CLOINNGCF_964251955_04130

Subsystem: Tyrosine, Tryptophan, and Phenylalanine Metabolism